A KEGG organism pathway
Organism: Pseudomonas aeruginosa PA1R (Prokaryotes > Bacteria > other Gammaproteobacteria > Pseudomonas)
Projected from a reference pathway through KEGG orthologs, so not all of it need apply to this organism.

Reactions:
O-1-Alk-1-enyl-2-acyl-sn-glycero-3-phosphoethanolamine => 1-Alkenyl-2-acylglycerol. O-1-Alk-1-enyl-2-acyl-sn-glycero-3-phosphoethanolamine + H2O <=> 1-Alkenyl-2-acylglycerol + Ethanolamine phosphate (R07381, EC 3.1.4.3). Catalysed by phospholipase C: PA1R_gp1156.
Acylglycerone phosphate => O-Alkylglycerone phosphate. Acylglycerone phosphate + Long-chain alcohol <=> O-Alkylglycerone phosphate + Long-chain acid anion (R04311, EC 2.5.1.26). Catalysed by alkyldihydroxyacetonephosphate synthase: PA1R_gp0859.

The pathway described above: Ether lipid metabolism - Pseudomonas aeruginosa PA1R
KEGG pathway paer00565
Class: Metabolism > Lipid metabolism
